Lipid Metabolism in an organism or community that the file does not name
Subsystem of SRR9206149.asm1 (Gibbons-Lab/2021_microbiome_course_data), a genome-scale metabolic model of an organism or community that the file does not name. It holds 11 reactions and 7 genes.
The model file names no subsystems; reactions are grouped by the subsystem or pathway that their identifiers have in BiGG, VMH, KEGG or MetaCyc, so a group may be only a fragment of its pathway.

1. 3-Methyl-2-oxopentanoate:lipoamide oxidoreductase(decarboxylating and acceptor-2-methylpropanoylating) (3M2OPLOXRD), EC 1.2.4.4
   (S)-3-Methyl-2-oxopentanoate + H+ + Lipoamide => S-(2-Methylbutanoyl)-dihydrolipoamide + CO2  (cytosol)
   Genes: k141_38_30

2. S-2-methylbutanoyl-CoA enzyme N6-dihydrolipoyllysine (BKDC1)
   S-(2-Methylbutanoyl)-dihydrolipoamide + CoA <=> 2-Methylbutanoyl-CoA + Dihydrolipoamide  (cytosol)
   Genes: k141_38_29

3. 2-methylpropanoyl-CoA enzyme N6-dihydrolipoyllysine (AT_MBD2)
   Dihydrolipoamide + Isobutyryl-CoA <=> S-(2-Methylpropanoyl)-dihydrolipoamide + CoA + H+  (cytosol)
   Genes: k141_38_29

4. Alkaline phosphatase (ALKP_1)
   Dihydroxyacetone phosphate + H2O => Dihydroxyacetone + Phosphate  (cytosol)
   Genes: k141_140_44

5. BKDA2
   3-Methyl-2-oxobutanoate + Lipoamide => S-(2-Methylpropanoyl)-dihydrolipoamide + CO2  (cytosol)
   Genes: k141_38_30

6. Glycerate kinase (GLYCK_1)
   ATP + (R)-Glycerate => 3-Phospho-D-glycerate + ADP + H+  (cytosol)
   Genes: k141_49_73

7. Glycerophosphodiester phosphodiesterase (Glycerophosphocholine) (GPDDA1_1)
   Sn-Glycero-3-phosphocholine + H2O => Choline + Glycerol 3-phosphate + H+  (extracellular space)
   Genes: k141_108_55 or k141_112_157

8. Glycerophosphodiester phosphodiesterase (Glycerophosphoethanolamine) (GPDDA2_1)
   Glycerophosphoglycerol + H2O => Glycerol 3-phosphate + Glycerol + H+  (extracellular space)
   Genes: k141_108_55 or k141_112_157

9. Glycerophosphodiester phosphodiesterase (Glycerophosphoserine) (GPDDA3_1)
   Glycerophosphoserine + H2O => Glycerol 3-phosphate + H+ + L-Serine  (extracellular space)
   Genes: k141_108_55 or k141_112_157

10. Glycerophosphodiester phosphodiesterase (Glycerophosphoglycerol) (GPDDA4_1)
   Glycerophosphoglycerol [extracellular space] + H2O [cytosol] => Glycerol 3-phosphate [cytosol] + Glycerol [cytosol] + H+ [cytosol]
   Genes: k141_108_55 or k141_112_157

11. NAD diphosphatase, peroxisomal (NADDPp_1)
   H2O + NAD+ <=> AMP + NMN + 2 H+  (cytosol)
   Genes: k141_64_225